C5-Branched dibasic acid metabolism - Polynucleobacter sp. HIN6
KEGG pathway polh00660
Organism: Polynucleobacter sp. HIN6 (Prokaryotes > Bacteria > Betaproteobacteria > Polynucleobacter)
Derived from the reference map by orthology, which does not show that the pathway is active here.
Only part of this genome's gene assignments is listed here.
Class: Metabolism > Carbohydrate metabolism

Reactions
- (R)-2-Methylmalate <=> 2-Methylmaleate. (R)-2-Methylmalate <=> 2-Methylmaleate + H2O (R03896, EC 4.2.1.35). Catalysed by 3-isopropylmalate/(R)-2-methylmalate dehydratase small subunit: leuD (PHIN6_09730).
- 2-Methylmaleate <=> D-erythro-3-Methylmalate. 2-Methylmaleate + H2O <=> D-erythro-3-Methylmalate (R03898, EC 4.2.1.35). Catalysed by 3-isopropylmalate/(R)-2-methylmalate dehydratase small subunit: leuD.
- D-erythro-3-Methylmalate <=> 2-Oxobutanoate. 2-Oxobutanoate + CO2 + NADH + H+ <=> D-erythro-3-Methylmalate + NAD+ (R00994, EC 1.1.1.85). Catalysed by 3-isopropylmalate dehydrogenase: leuB (PHIN6_09720).
- Pyruvate => (S)-2-Acetolactate. (S)-2-Acetolactate + CO2 <=> 2 Pyruvate (R00226, EC 2.2.1.6). Catalysed by acetolactate synthase I/III small subunit: ilvN (PHIN6_12060).
- Itaconate <=> Itaconyl-CoA. ATP + Itaconate + CoA <=> ADP + Orthophosphate + Itaconyl-CoA (R02404, EC 6.2.1.5). Catalysed by succinyl-CoA synthetase alpha subunit: sucD (PHIN6_15270); succinyl-CoA synthetase beta subunit: sucC (PHIN6_15280).
